665950.0 (lanl/friendlyNets): Propanoate metabolism
Organism: Lachnospiraceae bacterium 3_1_46FAA
6 reactions and 12 genes.
The model file names no subsystems; reactions are grouped by the subsystem or pathway that their identifiers have in BiGG, VMH, KEGG or MetaCyc, so a group may be only a fragment of its pathway.

1. (S)-methylmalonyl-CoA carboxy-lyase (propanoyl-CoA-forming), EC 4.1.1.41, 4.1.1.94, 7.2.4.3
   H+ + D-methylmalonyl-CoA → CO2 + Propionyl-CoA  (cytosol)
   Genes: EGG84573.1 or EGG84577.1 or EGG84574.1

2. propanoyl-CoA:formate C-propanoyltransferase, EC 2.3.1.-, 2.3.1.54
   CoA + 2-Oxobutyrate ⇌ Formate + Propionyl-CoA  (cytosol)
   Genes: EGG87697.1

3. propanoyl-CoA:phosphate propanoyltransferase, EC 2.3.1.-, 2.3.1.222, 2.3.1.8
   Phosphate + Propionyl-CoA ⇌ Propionyl phosphate + CoA  (cytosol)
   Genes: EGG84316.1

4. glycerone-phosphate phosphate-lyase (methylglyoxal-forming), EC 4.2.3.3
   Glycerone-phosphate → 2-Oxopropanal + Phosphate  (cytosol)
   Genes: EGG84497.1 or EGG89149.1

5. aldose reductase (methylglyoxal), EC 1.1.1.-
   NADPH + H+ + 2-Oxopropanal ⇌ Acetol + NADP  (cytosol)
   Genes: EGG89204.1 or EGG88447.1

6. Propane-1,3-diol:NAD+ 1-oxidoreductase, EC 1.1.1.1, 1.1.1.202
   Propanal + NADH + H+ ⇌ Optal + NAD  (cytosol)
   Genes: EGG85340.1 or EGG82722.1 or EGG86702.1

Genes: EGG84573.1, EGG84577.1, EGG84574.1, EGG87697.1, EGG84497.1, EGG89149.1, EGG84316.1, EGG89204.1, EGG88447.1, EGG85340.1, EGG82722.1, EGG86702.1